Glycine, serine and threonine metabolism in Campylobacter coli
Subsystem of 195.2559 (emmamglass/ProbioticsAndWomensHealth), a genome-scale metabolic model of Campylobacter coli. It holds 17 reactions and 21 genes.
The model file names no subsystems; reactions are grouped by the subsystem or pathway that their identifiers have in BiGG, VMH, KEGG or MetaCyc, so a group may be only a fragment of its pathway.
Identifiers like ccc:G157_02460 are KEGG genes, often of other species, which seem to stand in for this genome's matching genes.

1. Aspartate Kinase (rxn27724_c), EC 2.7.2.4
   ATP + L-Aspartate <=> 4-Phospho-L-aspartate + ADP  (cytosol)
   Genes: ccc:G157_02460

2. Aspartate-Semialdehyde Dehydrogenase (rxn33374_c), EC 1.2.1.11
   NADPH + H+ + 4-Phospho-L-aspartate <=> NADP + Phosphate + L-Aspartate4-semialdehyde  (cytosol)
   Genes: kci:CKCE_0405 or ccc:G157_03860

3. Homoserine Dehydrogenase (rxn27933_c), EC 1.1.1.3
   L-Homoserine + NAD <=> L-Aspartate4-semialdehyde + NADH + H+  (cytosol)
   Genes: ccf:YSQ_08915

4. Homoserine Dehydrogenase (rxn27932_c), EC 1.1.1.3
   NADP + L-Homoserine <=> NADPH + H+ + L-Aspartate4-semialdehyde  (cytosol)
   Genes: ccf:YSQ_08915

5. Phosphoglycerate Dehydrogenase (rxn31801_c), EC 1.1.1.95
   NAD + 3-Phosphoglycerate <=> 3-Phosphonooxypyruvate + NADH + H+  (cytosol)
   Genes: ccq:N149_0866 or lst:LSS_19383

6. 3Php Transaminase (rxn20630_c), EC 2.6.1.52
   phosphoserine + 2-Oxoglutarate <=> L-Glutamate + 3-Phosphonooxypyruvate  (cytosol)
   Genes: ccof:VC76_01735

7. ATP:L-homoserine O-phosphotransferase (rxn38153_c), EC 2.7.1.39
   ATP + L-Homoserine => ADP + H+ + O-Phospho-L-homoserine  (cytosol)
   Genes: ccc:G157_08015

8. O-Phospho-L-homoserine phospho-lyase (adding water) (rxn31088_c), EC 4.2.3.1, 4.2.99.2
   O-Phospho-L-homoserine + H2O => L-Threonine + Phosphate  (cytosol)
   Genes: ccoi:YSU_04995

9. L-serine dehydratase (rxn30143_c), EC 4.3.1.19
   L-Threonine => NH3 + 2-Oxobutyrate  (cytosol)
   Genes: cha:CHAB381_1373 or ccq:N149_0768

10. D-Glycerate Dehydrogenase (rxn27943_c), EC 1.1.1.26, 1.1.1.29, 1.1.1.81
   Glycerate + NAD <=> Hydroxypyruvate + NADH + H+  (cytosol)
   Genes: ccc:G157_06775

11. Creatine amidinohydrolase (rxn01142_c), EC 3.5.3.3
   Creatine + H2O => Urea + Sarcosine  (cytosol)
   Genes: tpro:Ga0080559_TMP2015

12. SARCOX-RXN (rxn31075_c), EC 1.5.3.1
   Sarcosine + H2O + O2 => H2O2 + Glycine + Formaldehyde  (cytosol)
   Genes: gog:C1280_16415 or aswu:HUW51_15665

13. 5,10-Methylenetetrahydrofolate:glycine hydroxymethyltransferase (rxn38130_c), EC 2.1.2.1
   L-Serine + Tetrahydrofolate <=> H2O + Glycine + 5-10-Methylenetetrahydrofolate  (cytosol)
   Genes: ccq:N149_0399

14. L-O-Phosphoserine phosphohydrolase (rxn30983_c), EC 3.1.3.3
   H2O + phosphoserine => Phosphate + L-Serine  (cytosol)
   Genes: ccc:G157_07290

15. Tryptophan Synthase (rxn33994_c), EC 4.2.1.20
   L-Serine + Indoleglycerol phosphate <=> H2O + L-Tryptophan + Glyceraldehyde3-phosphate  (cytosol)
   Genes: ccq:N149_0346 or ccc:G157_06890

16. Cdp-Diacylglycerol:L-Serine 3-Phosphatidyltransferase (rxn06044_c), EC 2.7.8.8
   L-Serine + CDP-diacylglycerol <=> CMP + H+ + ps_BS  (cytosol)
   Genes: ccc:G157_03355

17. L-Serine Ammonia-Lyase (rxn32961_c), EC 4.2.1.13, 4.3.1.17, 4.3.1.19
   L-Serine => NH3 + Pyruvate  (cytosol)
   Genes: ccc:G157_00685 or cha:CHAB381_1373 or ccq:N149_0768

Genes: ccoi:YSU_04995, ccq:N149_0346, ccc:G157_06890, ccc:G157_02460, ccf:YSQ_08915, ccq:N149_0866, lst:LSS_19383, ccc:G157_03355, ccc:G157_00685, cha:CHAB381_1373, ccq:N149_0768, ccc:G157_08015, ccq:N149_0399, gog:C1280_16415, aswu:HUW51_15665, ccc:G157_06775, tpro:Ga0080559_TMP2015, kci:CKCE_0405, ccc:G157_03860, ccof:VC76_01735, ccc:G157_07290